411467.62 (emmamglass/ProbioticsAndWomensHealth): Drug metabolism - cytochrome P450
Organism: Pseudoflavonifractor capillosus ATCC 29799
4 reactions and 2 genes.
The model file names no subsystems; reactions are grouped by the subsystem or pathway that their identifiers have in BiGG, VMH, KEGG or MetaCyc, so a group may be only a fragment of its pathway.
Identifiers like rbd:ALSL_1589 are KEGG genes, often of other species, which seem to stand in for this genome's matching genes.

- Aldophosphamide + GSH <-> 4-Glutathionyl cyclophosphamide + H2O in the cytosol. 4-Glutathionyl Cyclophosphamide Hydrolase (EC 2.5.1.18), encoded by rbd:ALSL_1589.
- 2-Phenyl-1,3-propanediol monocarbamate + NAD <-> 3-Carbamoyl-2-phenylpropionaldehyde + NADH + H+ in the cytosol. 2-phenyl-1,3-propanediol monocarbamate:NAD+ oxidoreductase (EC 1.1.1.1), encoded by bfr:BF1290.
- 4-Hydroxy-5-phenyltetrahydro-1,3-oxazin-2-one + NAD -> 5-Phenyl-1,3-oxazinane-2,4-dione + NADH + H+ in the cytosol. 4-hydroxy-5-phenyltetrahydro-1,3-oxazin-2-one:NAD+ oxidoreductase (EC 1.1.1.1), encoded by bfr:BF1290.
- NADH + H+ + Aldophosphamide <-> Alcophosphamide + NAD in the cytosol. alcophosphamide:NAD+ oxidoreductase (EC 1.1.1.1), encoded by bfr:BF1290.

Genes: rbd:ALSL_1589, bfr:BF1290